S84_minglc_871_04-11-2021 (andreas-wagner-uzh/community-assembly-2022), a genome-scale metabolic model of an organism or community that the file does not name: subsystems with one or two reactions
The model file names no subsystems; reactions are grouped by the subsystem or pathway that their identifiers have in BiGG, VMH, KEGG or MetaCyc, so a group may be only a fragment of its pathway.

Nitrogen metabolism
1. NADPH:nitrate oxidoreductase
   NADPH + H+ + no3 => H2O + NADP + no2  (cytosol)
2. Carbonic acid hydro-lyase
   H2CO3 <=> H2O + CO2  (cytosol)

Chlorocyclohexane and chlorobenzene degradation
1. 1,2,4-trihydroxybenzene:NAD oxidoreductase
   NADH + H+ + Hydroxybenzoquinone => NAD + Hydroxyquinol  (cytosol)
2. Benzene-1,2,4-triol:oxygen 1,2-oxidoreductase (decyclizing)
   O2 + Hydroxyquinol => Maleylacetate  (cytosol)

Xylene degradation
1. 3-Methylcatechol:oxygen 2,3-oxidoreductase(decyclizing)
   O2 + 3-Methylcatechol => 2-Hydroxy-6-oxo-hept-2,4-dienoate  (cytosol)
2. 4-Methylcatechol:oxygen 2,3-oxidoreductase(decyclizing)
   O2 + 4-Methylcatechol => 2-Hydroxy-5-methyl-cis,cis-muconic semialdehyde  (cytosol)

D-sorbitol biosynthesis I
1. D-Sorbitol 6-phosphate:NADP+ 1-oxidoreductase
   NADP + sbt6p <=> NADPH + H+ + D-glucose-6-phosphate  (cytosol)

arachidonate metabolites biosynthesis
1. (5Z)-(15S)-11alpha-hydroxy-9,15-dioxoprostanoate:NAD+
   NAD + (5Z)-(15S)-11alpha-Hydroxy-9,15-dioxoprostanoate <=> NADH + H+ + (5Z,13E)-11alpha-Hydroxy-9,15-dioxoprost-13-enoate  (cytosol)

Carotenoid biosynthesis
1. violaxanthin:ascorbate oxidoreductase
   L-Ascorbate + Violaxanthin => H2O + Dehydroascorbate + Antheraxanthin  (cytosol)

L-valine degradation I
1. 3-Methyl-2-oxobutanoate:NAD+ oxidoreductase
   NAD + CoA + 3mob <=> NADH + CO2 + H+ + Isobutyryl-CoA  (cytosol)

Biosynthesis of 12-, 14- and 16-membered macrolides
1. propanoyl-CoA:methylmalonyl-CoA malonyltransferase (cyclizing)
   6 NADPH + 6 H+ + Propionyl-CoA + 6 Methylmalonyl-CoA => H2O + 6 NADP + 7 CoA + 6 CO2 + 6-Deoxyerythronolide B  (cytosol)

Isoflavonoid biosynthesis
1. naringenin,NADPH:oxygen oxidoreductase (isoflavanone-forming)
   NADPH + O2 + H+ + Naringenin => H2O + NADP + 2-Hydroxy-2,3-dihydrogenistein  (cytosol)
2. 2-hydroxy-2,3-dihydrogenistein hydro-lyase (genistein-forming)
   2-Hydroxy-2,3-dihydrogenistein => H2O + Genistein  (cytosol)

Starch and sucrose metabolism
1. ADPglucose sugarphosphohydrolase
   H2O + ADPglucose => AMP + Glucose-1-phosphate  (cytosol)
2. 1,4-beta-D-Glucan glucohydrolase
   H2O + CELB => 2 D-Glucose  (cytosol)

Streptomycin biosynthesis
1. dTDPglucose 4,6-hydro-lyase
   dtdpglu => H2O + dTDP-4-oxo-6-deoxy-D-glucose  (cytosol)

Taurine and hypotaurine metabolism
1. rxn01758
   H2O + NAD + 3sala => NADH + H+ + L-Cysteate  (cytosol)
2. 3-Sulfoalanine carboxy-lyase
   L-Cysteate => CO2 + taur  (cytosol)

Glutathione metabolism
1. Glutathione:oxygen oxidoreductase
   O2 + 2 GSH => H2O2 + gthox  (cytosol)

glycolate and glyoxylate degradation III
1. erythro-3-hydroxy-Ls-aspartate ammonia-lyase
   erythro-3-Hydroxy-L-aspartate <=> NH3 + Oxaloacetate  (cytosol)

4-hydroxyphenylacetate degradation
1. 5-Oxopent-3-ene-1,2,5-tricarboxylate carboxy-lyase
   5-Carboxy-2-oxohept-3-enedioate <=> CO2 + 2-Oxohept-3-enedioate  (cytosol)

Retinol metabolism
1. 11-cis-Retinol:NAD+ oxidoreductase
   NAD + 11-cis-Retinol <=> NADH + H+ + 11-cis-Retinal  (cytosol)
2. rxn11894
   NADP + 9-cis-Retinol <=> NADPH + H+ + 9-cis-Retinal  (cytosol)

hydrogen oxidation III (anaerobic, NADP)
1. hydrogen:NADP+ oxidoreductase
   NADP + H2 <=> NADPH + H+  (cytosol)

Riboflavin metabolism
1. GTP 7,8-8,9-dihydrolase (pyrophosphate-forming)
   3 H2O + GTP => PPi + for + 25drapp  (cytosol)
2. 2,5-Diamino-6-hydroxy-4-(5-phosphoribosylamino)-pyrimidine
   H2O + 25drapp => NH3 + 5apru  (cytosol)

Biotin metabolism
1. Biotin:CoA ligase (AMP-forming)
   ATP + btn => PPi + Biotinyl-5-AMP  (cytosol)
2. Biotinyl-5'-AMP:CoA ligase (AMP-forming)
   CoA + Biotinyl-5-AMP => AMP + Biotinyl-CoA  (cytosol)

superpathway of purines degradation in plants
1. Guanosine aminohydrolase
   H2O + gsn <=> NH3 + xtsn  (cytosol)

bile acid biosynthesis, neutral pathway
1. 5beta-Cholestane-3alpha,7alpha,12alpha,26-tetraol:NAD+
   NAD + 5beta-Cholestane-3alpha,7alpha,12alpha,26-tetrol <=> NADH + H+ + 3alpha,7alpha,12alpha-Trihydroxy-5beta-cholestan-26-al  (cytosol)
2. 3alpha,7alpha,12alpha-Trihydroxy-5beta-cholestan-26-al:NAD+
   H2O + NAD + 3alpha,7alpha,12alpha-Trihydroxy-5beta-cholestan-26-al <=> NADH + H+ + 3alpha,7alpha,12alpha-Trihydroxy-5beta-cholestanate  (cytosol)

acetone degradation II (to acetoacetate)
1. acetone:carbon-dioxide ligase (AMP-forming)
   2 H2O + ATP + CO2 + Acetone <=> 2 Phosphate + AMP + acac  (cytosol)

propene degradation
1. 2-(2-(R)-Hydroxypropylthio)ethanesulfonate dehydrogenase
   NAD + 2-(R)-Hydroxypropyl-CoM <=> NADH + H+ + 2-Oxopropyl-CoM  (cytosol)
2. 2-(2-(S)-Hydroxypropylthio)ethanesulfonate dehydrogenase
   NAD + 2-(S)-Hydroxypropyl-CoM <=> NADH + H+ + 2-Oxopropyl-CoM  (cytosol)

superpathway of pentose and pentitol degradation
1. D-Arabinonate hydro-lyase
   D-Arabinonate <=> H2O + 2-Dehydro-3-deoxy-L-pentonate  (cytosol)

L-tryptophan degradation VIII (to tryptophol)
1. L-Tryptophan:phenylpyruvate aminotransferase
   L-Tryptophan + phpyr <=> L-Phenylalanine + Indolepyruvate  (cytosol)

sulfur oxidation II (Fe+3-dependent)
1. R08677
   GSH + S <=> S-Sulfanylglutathione  (cytosol)

Insect hormone biosynthesis
1. rxn11527
   NADH + H+ + 3-Dehydroecdysone => NAD + Ecdysone  (cytosol)

Glycerophospholipid metabolism
1. S-Adenosyl-L-methionine:ethanolamine-phosphate N-methyltransferase
   S-Adenosyl-L-methionine + Phosphoethanolamine => S-Adenosyl-homocysteine + N-Methylethanolamine phosphate  (cytosol)

formaldehyde oxidation II (glutathione-dependent)
1. S-(hydroxymethyl)glutathione:NADP+ oxidoreductase
   NADP + hmgth <=> NADPH + H+ + Sfglutth  (cytosol)

L-glutamate degradation V (via hydroxyglutarate)
1. (S)-alpha-hydroxyglutarate dehydrogenase
   NAD + 2-Hydroxyglutarate <=> NADH + 2-Oxoglutarate + H+  (cytosol)

L-proline biosynthesis II (from arginine)
1. L-Citrulline N5-carbamoyldihydrolase
   H2O + citr-L <=> CO2 + NH3 + Ornithine  (cytosol)

D-Glutamine and D-glutamate metabolism
1. L-Glutamine racemase
   L-Glutamine <=> D-Glutamine  (cytosol)

Cyanoamino acid metabolism
1. L-tyrosine,NADPH:oxygen oxidoreductase (N-hydroxylating)
   N,N-Dihydroxy-L-tyrosine => H2O + CO2 + (Z)-4-Hydroxyphenylacetaldehyde-oxime  (cytosol)
2. L-Tyrosine,NADPH:oxygen oxidoreductase (N-hydroxylating)
   NADPH + O2 + H+ + L-Tyrosine => H2O + NADP + N-Hydroxy-L-tyrosine  (cytosol)

L-leucine degradation III
1. 3-Methylbutanol:NAD(P) oxidoreductase
   NAD + Isoamyl alcohol <=> NADH + H+ + 3-Methylbutanal  (cytosol)

Carbon fixation in photosynthetic organisms
1. D-Fructose-6-phosphate D-erythrose-4-phosphate-lyase
   Phosphate + D-fructose-6-phosphate => H2O + actp + D-Erythrose4-phosphate  (cytosol)

Fatty Acid Degradation
1. Glutaryl-CoA:(acceptor) 2,3-oxidoreductase (decarboxylating)
   FAD + Glutaryl-CoA => CO2 + b2coa + fadh2  (cytosol)
2. Palmitaldehyde:NAD+ oxidoreductase
   H2O + NAD + Hexadecanal <=> NADH + H+ + hdca  (cytosol)

tetrahydropteridine recycling
1. 5,6,7,8-tetrahydropteridine:NADPH+ oxidoreductase
   NADP + thptdn <=> NADPH + H+ + dhptdn  (cytosol)

N-methyl-Δ1-pyrrolinium cation biosynthesis
1. rxn03640
   H+ + 4-Methylaminobutanal <=> H2O + 1-Methylpyrrolinium  (cytosol)

Amino sugar and nucleotide sugar metabolism
1. N-Acetylneuraminate pyruvate-lyase (pyruvate-phosphorylating)
   H2O + Phosphoenolpyruvate + acmana => Phosphate + acnam  (cytosol)

gallate degradation II
1. rxn03050
   H2O + 4-Carboxy-2-hydroxy-cis,cis-muconate => 4-Carboxy-4-hydroxy-2-oxoadipate  (cytosol)

Valine, leucine and isoleucine biosynthesis
1. rxn02751
   H2O + Citraconate => D-erythro-3-Methylmalate  (cytosol)

pyruvate fermentation to ethanol II
1. Pyruvate carboxy-lyase
   Pyruvate <=> CO2 + Acetaldehyde  (cytosol)

Carbon fixation pathways in prokaryotes
1. Succinate:(acceptor) oxidoreductase
   fum + fadh2 => FAD + Succinate  (cytosol)

glycine betaine biosynthesis IV (from glycine)
1. S-adenosyl-L-methionine:sarcosine N-methyltransferase
   S-Adenosyl-L-methionine + sarcs <=> S-Adenosyl-homocysteine + Dimethylglycine  (cytosol)

Fluorobenzoate degradation
1. 4-Chlorobenzoate:CoA ligase
   ATP + CoA + 4-Chlorobenzoate => PPi + AMP + 4-Chlorobenzoyl-CoA  (cytosol)

Polyketide sugar unit biosynthesis
1. rxn04292
   NADPH + H+ + dTDP 1-ester with (6R)-5,6-dihydro-4-hydroxy-6-methyl-5-oxo-2H-pyran => NADP + dTDP-4-oxo-2,6-dideoxy-alpha-D-glucose  (cytosol)

Caprolactam degradation
1. trans-Cyclohexane-1,2-diol:NAD+ 1-oxidoreductase
   NADH + H+ + Cyclohexan-1,2-dione => NAD + 2-Hydroxycyclohexan-1-one  (cytosol)